Pentose phosphate pathway in an organism or community that the file does not name
Subsystem of 1496.3075.PATRIC.KEGGprot.bhi (csbl/cdifficile_diet_interactions), a genome-scale metabolic model of an organism or community that the file does not name. It holds 16 reactions and 31 genes.
The model file names no subsystems; reactions are grouped by the subsystem or pathway that their identifiers have in BiGG, VMH, KEGG or MetaCyc, so a group may be only a fragment of its pathway.
Identifiers like ast:Asulf_00165 are KEGG genes, often of other species, which seem to stand in for this genome's matching genes.

- D-arabino-6-Phospho-hex-3-ulose <-> 6-O-phosphonato-beta-D-fructofuranose in the cytosol. D-Arabino-Hex-3-Ulose-6-Phosphate Isomerase (EC 5.3.1.27), encoded by ast:Asulf_00165 or mfv:Mfer_1158.
- D-Xylulose5-phosphate + D-Erythrose4-phosphate <-> Glyceraldehyde3-phosphate + 6-O-phosphonato-beta-D-fructofuranose in the cytosol. D-Fructose 6-phosphate:D-glyceraldehyde-3-phosphate glycolaldehyde transferase (EC 2.2.1.1), encoded by cdf:CD630_34600 or rfa:A3L23_04943 or cdf:CD630_34590 or apv:Apar_0129 or cdf:CD630_23210 or cdf:CD630_23220.
- Glyceraldehyde3-phosphate + Sedoheptulose7-phosphate <-> D-fructose-6-phosphate + D-Erythrose4-phosphate in the cytosol. Transaldolase (EC 2.2.1.2), encoded by cdf:CD630_23290 or pbq:C3V37_00130 or jeh:EJN90_09355.
- D-Xylulose5-phosphate + alpha-D-Ribose 5-phosphate <-> Glyceraldehyde3-phosphate + Sedoheptulose7-phosphate in the cytosol. Transketolase (EC 2.2.1.1), encoded by cdf:CD630_34600 or rfa:A3L23_04943 or cdf:CD630_34590 or apv:Apar_0129 or cdf:CD630_23210 or cdf:CD630_23220.
- 2-Keto-3-deoxy-6-phosphogluconate <-> Pyruvate + Glyceraldehyde3-phosphate in the cytosol. 2-Dehydro-3-Deoxy-D-Gluconate-6-Phosphate D-Glyceraldehyde-3-Phosphate-Lyase (EC 4.1.2.-, 4.1.2.14), encoded by cdc:CD196_3441 or str:Sterm_0677.
- deoxyribose-5-phosphate <-> Acetaldehyde + Glyceraldehyde3-phosphate in the cytosol. 2-Deoxy-D-Ribose-5-Phosphate Acetaldehyde-Lyase (D-Glyceraldehyde-3-Phosphate-Forming) (EC 4.1.2.4), encoded by cdf:CD630_15020.
- ATP + Glycerate <-> 2-Phospho-D-glycerate + ADP + H+ in the cytosol. ATP:(R)-glycerate 2-phosphotransferase (EC 2.7.1.-, 2.7.1.165, 2.7.1.31), encoded by caer:CSV91_07250.
- 2-keto-3-deoxygluconate + ATP <-> 2-Dehydro-3-deoxy-D-galactonate 6-phosphate + ADP + H+ in the cytosol. ATP:2-dehydro-3-deoxy-D-gluconate 6-phosphotransferase (EC 2.7.1.45), encoded by cdc:CD196_3453.
- Ribose 1-phosphate <-> alpha-D-Ribose 5-phosphate in the cytosol. Phosphoglucomutase (EC 5.4.2.2, 5.4.2.7), encoded by cdc:CD196_1083 or salx:SALLE_v1c03860 or cdf:CD630_27800 or cdf:CD630_15770.
- deoxyribose-1-phosphate <-> deoxyribose-5-phosphate in the cytosol. 2-Deoxy-D-ribose 1-phosphate 1,5-phosphomutase (EC 5.4.2.7), encoded by cdc:CD196_1083.
- ADP + H+ + deoxyribose-5-phosphate <-> Thyminose + ATP in the cytosol. Deoxyribokinase (EC 2.7.1.15), encoded by cdf:CD630_02990 or mbj:KQ51_01759 or pvl:AOB99_08105.
- 6-Phospho-D-gluconate + NADP <-> NADPH + CO2 + D-Ribulose5-phosphate in the cytosol. Phosphogluconate Dehydrogenase (Decarboxylating) (EC 1.1.1.351, 1.1.1.44), encoded by mkr:MKOR_00050.
- D-Ribulose5-phosphate <-> D-Xylulose5-phosphate in the cytosol. Erythrose-4-Phosphate Epimerase (EC 5.1.3.1), encoded by cdf:CD630_23190 or ciu:G4D55_19145 or cdf:CD630_25750.
- ribose-5-phosphate <-> D-Ribulose5-phosphate in the cytosol. 5-phosphoribose isomerase (EC 5.3.1.6), encoded by cdf:CD630_23200 or hor:Hore_17930 or cdf:CD630_34800.
- ATP + D-Ribose <-> ADP + H+ + ribose-5-phosphate in the cytosol. Ribokinase (EC 2.7.1.15), encoded by cdf:CD630_02990 or mbj:KQ51_01759 or pvl:AOB99_08105.
- ATP + ribose-5-phosphate <-> AMP + H+ + PRPP in the cytosol. 5-phosphoribose pyrophosphorylase (EC 2.7.6.1), encoded by cdf:CD630_35140.